Xylene degradation - Aminobacter sp. Y103A
KEGG pathway amis00622
Organism: Aminobacter sp. Y103A (Prokaryotes > Bacteria > Alphaproteobacteria > Aminobacter)
Derived from the reference map by orthology, which does not show that the pathway is active here.
Class: Metabolism > Xenobiotics biodegradation and metabolism

## Reactions
* 4-Methylcatechol => 2-Hydroxy-5-methyl-cis,cis-muconic semialdehyde. 4-Methylcatechol + Oxygen <=> 2-Hydroxy-5-methyl-cis,cis-muconic semialdehyde (R05295, EC 1.13.11.2). Catalysed by catechol 2,3-dioxygenase: Amn_32830.
* 2-Hydroxy-5-methyl-cis,cis-muconate <=> 2-Oxo-5-methyl-cis-muconate (R05389, EC 5.3.2.6). Catalysed by 4-oxalocrotonate tautomerase: Amn_04580, Amn_20070, Amn_pa01330, Amn_pa03440.
* 2,3-Dihydroxytoluene => 2-Hydroxy-6-keto-2,4-heptadienoate. 2,3-Dihydroxytoluene + Oxygen <=> 2-Hydroxy-6-keto-2,4-heptadienoate (R04089, EC 1.13.11.2). Catalysed by catechol 2,3-dioxygenase: Amn_32830.
